SRR9219862.asm1 (Gibbons-Lab/2021_microbiome_course_data): Purine metabolism
Organism: an organism or community that the file does not name
11 reactions and 10 genes.
The model file names no subsystems; reactions are grouped by the subsystem or pathway that their identifiers have in BiGG, VMH, KEGG or MetaCyc, so a group may be only a fragment of its pathway.

1. DGTP:pyruvate 2-O-phosphotransferase, cytosol, EC 2.7.1.40
   DGDP + H+ + Phosphoenolpyruvate → DGTP + Pyruvate  (cytosol)
   Genes: k141_902_240 or k141_902_68

2. Allantoin transport in via proton symport
   Allantoin [extracellular space] + H+ [extracellular space] → Allantoin [cytosol] + H+ [cytosol]
   Genes: k141_75_139

3. ANTDR
   ATP + Reduced FMN → DATP + FMN C17H19N4O9P + H2O  (cytosol)
   Genes: k141_435_81

4. Deoxyguanosine kinase, EC 2.7.1.113, 2.7.1.145, 2.7.1.74
   ATP + Deoxyguanosine → ADP + DGMP + H+  (cytosol)
   Genes: k141_405_28

5. GDPDPKE
   ATP + GTP + 6 H+ → AMP + PppGpp  (cytosol)
   Genes: k141_405_30

6. GDTPR
   H2O + PppGpp → 8 H+ + Phosphate + Guanosine 3',5'-bis(diphosphate)  (cytosol)
   Genes: k141_1080_221

7. PPGPPDPE
   H2O + PppGpp → GTP + 7 H+ + Diphosphate  (cytosol)
   Genes: k141_405_30

8. Ribosylpyrimidine nucleosidase, EC 3.2.2.1, 3.2.2.8
   Guanosine + H2O → Guanine + D-Ribose  (cytosol)
   Genes: k141_834_64 or k141_84_72

9. Nucleoside diphosphate kinase  ATPIDP, EC 2.7.4.6
   ATP + IDP ⇌ ADP + ITP  (cytosol)
   Genes: k141_1080_295

10. RNTR2_2
   Reduced FMN + GTP → DGTP + FMN C17H19N4O9P + H2O  (cytosol)
   Genes: k141_435_81

11. DATP:pyruvate O2-phosphotransferase Purine metabolism EC:2.7.1.40
   DADP + H+ + Phosphoenolpyruvate → DATP + Pyruvate  (cytosol)
   Genes: k141_902_240

Genes: k141_902_240, k141_902_68, k141_75_139, k141_435_81, k141_405_28, k141_405_30, k141_1080_221, k141_834_64, k141_84_72, k141_1080_295